EMBL GEMs Campylobacter hyointestinalis subsp lawsonii LMG 15993: Sulfur metabolism
Organism: Campylobacter hyointestinalis subsp lawsonii LMG 15993
3 reactions.
The model file names no subsystems; reactions are grouped by the subsystem or pathway that their identifiers have in BiGG, VMH, KEGG or MetaCyc, so a group may be only a fragment of its pathway.

1. PAPSSH, EC 3.6.2.2
   H2O + 3'-Phosphoadenylyl sulfate => 2 H+ + Adenosine 3',5'-bisphosphate + Sulfate  (cytosol)

2. Sulfite reductase (menaquinol) periplasmic
   3 Menaquinol 8 [cytosol] + 2 H+ [periplasm] + Sulfite [periplasm] => 3 Menaquinone 8 [cytosol] + 3 H2O [periplasm] + Hydrogen sulfide [periplasm]

3. Thiosulfate Reductase, EC 2.8.1.3
   2 Reduced glutathione + Thiosulfate <=> Oxidized glutathione + Hydrogen sulfide + Sulfite  (cytosol)